One subsystem of 355276.3 (emmamglass/PATHGENN), a genome-scale metabolic model of Leptospira borgpetersenii serovar Hardjo-bovis str. L550: 8 reactions and 14 genes.
The model file names no subsystems; reactions are grouped by the subsystem or pathway that their identifiers have in BiGG, VMH, KEGG or MetaCyc, so a group may be only a fragment of its pathway.
Gene identifiers with a prefix, such as mew:MSWAN_2205, appear to be sequence matches in KEGG and can belong to other species.

1. Glyoxalase Ii, EC 3.1.2.6
   (R)-S-Lactoylglutathione + H2O <-> D-Lactate + GSH + H+  (cytosol)
   Genes: mew:MSWAN_2205 or lbj:LBJ_1894 or tni:TVNIR_1685 or lbl:LBL_0327 or ccl:Clocl_1669

2. (R)-S-Lactoylglutathione methylglyoxal-lyase (isomerizing), EC 4.4.1.5
   (R)-S-Lactoylglutathione <-> GSH + 2-Oxopropanal  (cytosol)
   Genes: lbj:LBJ_2190 or cbv:U729_2196 or csr:Cspa_c19240

3. (R)-Lactate:ferricytochrome-c 2-oxidoreductase, EC 1.1.2.4
   2 Cytochrome c3+ + D-Lactate <-> Pyruvate + 2 H+ + 2 Cytochrome c2+  (cytosol)
   Genes: rle:RL0959

4. NTP:pyruvate O2-phosphotransferase, EC 2.7.1.40
   NTP + Pyruvate <-> NDP + Phosphoenolpyruvate + H+  (cytosol)
   Genes: lbj:LBJ_2288 or lbj:LBJ_4253

5. Malate Dehydrogenase (Oxaloacetate Decarboxylating) (Nadp+), EC 1.1.1.40
   NADP + L-Malate <-> NADPH + CO2 + Pyruvate  (cytosol)
   Genes: lwl:FHG68_00785

6. Acylphosphatase, EC 3.6.1.7
   Acetylphosphate + H2O -> Phosphate + Acetate + H+  (cytosol)
   Genes: lbj:LBJ_0416

7. ATP:acetate adenylyltransferase, EC 6.2.1.1
   Acetate + ATP -> Acetyl adenylate + PPi  (cytosol)
   Genes: lbl:LBL_0125

8. Acetyl Adenylate:Coa Acetyltransferase, EC 6.2.1.1
   CoA + Acetyl adenylate <-> AMP + Acetyl-CoA + H+  (cytosol)
   Genes: lbl:LBL_0125

Genes: mew:MSWAN_2205, lbj:LBJ_1894, tni:TVNIR_1685, lbl:LBL_0327, ccl:Clocl_1669, lbj:LBJ_2190, cbv:U729_2196, csr:Cspa_c19240, lbj:LBJ_2288, lbj:LBJ_4253, lbl:LBL_0125, lwl:FHG68_00785, lbj:LBJ_0416, rle:RL0959

Subsystem: Pyruvate metabolism